SRR9221938.asm1 (Gibbons-Lab/2021_microbiome_course_data): Transport, Outer Membrane
Organism: an organism or community that the file does not name
23 reactions.
The model file names no subsystems; reactions are grouped by the subsystem or pathway that their identifiers have in BiGG, VMH, KEGG or MetaCyc, so a group may be only a fragment of its pathway.

1. 2 5 diketo D gluconate transport via diffusion  extracellular to periplasm (25DKGLCNtex)
   2,5-diketo-D-gluconate [extracellular space] <-> 2,5-diketo-D-gluconate [periplasm]

2. Adenosine transport via diffusion (extracellular to periplasm) (ADNtex)
   Adenosine [extracellular space] <-> Adenosine [periplasm]

3. Benzyl alcohol transport via diffusion (extraorganism to periplasm) (BZALCtex)
   Benzyl alcohol [periplasm] <-> Benzyl alcohol [extracellular space]

4. L Carnosine transport via diffusion  extracellular to periplasm (CARNtex)
   L-Carnosine [extracellular space] <-> L-Carnosine [periplasm]

5. Cinnamic acid transport  diffusion  extra organism (CINNMtex)
   Trans-Cinnamate [extracellular space] <-> Trans-Cinnamate [periplasm]

6. Co transport via diffusion (extracellular to periplasm) (COt_1)
   Carbon monoxide [extracellular space] <-> Carbon monoxide [periplasm]
   Genes: none (spontaneous)

7. Ferric-dicitrate transport via ton system (extracellular) (FE3DCITtonex)
   Fe(III)dicitrate [extracellular space] + H+ [periplasm] -> Fe(III)dicitrate [periplasm] + H+ [cytosol]

8. Fe-enterobactin transport via ton system (extracellular) (FEENTERtonex)
   Fe-enterobactin [extracellular space] + H+ [periplasm] -> Fe-enterobactin [periplasm] + H+ [cytosol]

9. S 3 Hydroxyacetylthio acid transport diffusion C40  extracellularperiplasm (HAT40tex)
   3 Hydroxy 4 acetylthiobutanoic acid [periplasm] <-> 3 Hydroxy 4 acetylthiobutanoic acid [extracellular space]

10. Indole 3 acetate transport  exterior (IND3ACtex)
   Indole 3 acetate [periplasm] <-> Indole 3 acetate [extracellular space]

11. Linoleic acid  n C182  transport periplasm (LNLCtexi)
   Linoleic acid (all cis C18:2) n-6 [extracellular space] -> Linoleic acid (all cis C18:2) n-6 [periplasm]

12. Maltohexaose transport via diffusion (extracellular to periplasm) irreversible (MALTHXtexi)
   Maltohexaose [extracellular space] -> Maltohexaose [periplasm]

13. Nitrogen exchange, diffusion (extra-organism to periplasm) (N2tex)
   Nitrogen [extracellular space] <-> Nitrogen [periplasm]

14. 1  Phenyldecanoic acid transport via diffusion  extracellular to periplasm (PHEDCAtexi)
   10 Phenyldecanoic acid [extracellular space] -> 10 Phenyldecanoic acid [periplasm]

15. 6E  Octadec 6 enoic acid transport via facilitated irreversible diffusion  extracellular to periplasm (PTSLAtexi)
   Petroselaidic acid [extracellular space] -> Petroselaidic acid [periplasm]

16. R 3 Hydroxy acid transport diffusion C40  extracellular to periplasm (RHA40tex)
   (R)-3-Hydroxybutanoate [periplasm] <-> (R)-3-Hydroxybutanoate [extracellular space]

17. R 3 Hydroxy acid transport diffusion C90  extracellular to periplasm (RHA90tex)
   3 hydroxynonanoic acid [periplasm] <-> 3 hydroxynonanoic acid [extracellular space]

18. R 3 Hydroxyphenyl acid transport diffusion C90  extracellularperiplasm (RHAP90tex)
   3 Hydroxy 9 phenylnonanoic acid [periplasm] <-> 3 Hydroxy 9 phenylnonanoic acid [extracellular space]

19. R 3 Hydroxyacetylthio acid transport diffusion C60  extracellularperiplasm (RHAT60tex)
   3 Hydroxy 6acetylthiohexanoic acid [periplasm] <-> 3 Hydroxy 6acetylthiohexanoic acid [extracellular space]

20. Salmochelin S4 Fe III transport via ton system extracellular (SALCHS4FEtonex)
   H+ [periplasm] + Salmochelin-S4-Fe-III [extracellular space] -> H+ [cytosol] + Salmochelin-S4-Fe-III [periplasm]

21. Toluene  outer membrane porin transport (TOLtex)
   Toluene [extracellular space] <-> Toluene [periplasm]

22. Uridine transport via diffusion (extracellular to periplasm) (URItex)
   Uridine [extracellular space] <-> Uridine [periplasm]

23. Vacenic acid  transport via  extracellular to periplasm (VACCtex)
   Vaccenic acid [extracellular space] -> Vaccenic acid [periplasm]